Synthesis and degradation of ketone bodies in Legionella pneumophila (strain Corby)
Subsystem of Path2Models BMID000000140299, a genome-scale metabolic model of Legionella pneumophila (strain Corby). It holds 4 reactions and 5 genes.
The model assigns no subsystems; reactions are grouped by the KEGG pathway of their KEGG reaction, so a group may be only a fragment of its pathway. Arrows are two-way because the pipeline did not curate directions.

reaction | equation | compartment | EC | gene rule | PMID
Acetyl-CoA:acetyl-CoA C-acetyltransferase | CoA + acetoacetyl-CoA(4-) <-> 2 acetyl-CoA(4-) | intracellular | 2.3.1.16, 2.3.1.9 | LPC_1024 or LPC_1269 | -
(S)-3-hydroxy-3-methylglutaryl-CoA acetoacetate-lyase (acetyl-CoA-forming) | acetoacetate + acetyl-CoA(4-) <-> (3S)-3-hydroxy-3-methylglutaryl-CoA(5-) | intracellular | 4.1.3.4 | LPC_1274 | -
(R)-3-Hydroxybutanoate:NAD+ oxidoreductase | (R)-3-hydroxybutanoate + NAD(+) <-> H(+) + NADH(2-) + acetoacetate | intracellular | 1.1.1.30 | LPC_1783 | -
Acetoacetate carboxy-lyase (acetone-forming) | H(+) + acetoacetate <-> CO(2) + acetone | intracellular | 4.1.1.4 | LPC_2621 | -

Genes: LPC_1024, LPC_1269, LPC_1274, LPC_2621, LPC_1783